One subsystem of 46506.2062 (emmamglass/Bacterial_Pathogens_GENRE_Database), a genome-scale metabolic model of Bacteroides stercoris: 14 reactions and 17 genes.
The model file names no subsystems; reactions are grouped by the subsystem or pathway that their identifiers have in BiGG, VMH, KEGG or MetaCyc, so a group may be only a fragment of its pathway.
Identifiers like bhf:C3V43_06995 are KEGG genes, often of other species, which seem to stand in for this genome's matching genes.

1. 4,5-Dihydro-4-oxo-5-imidazolepropanoate hydro-lyase, EC 4.2.1.49
   4-Imidazolone-5-propanoate <-> H2O + Urocanate  (cytosol)
   Genes: bhf:C3V43_06995

2. 4-imidazolone-5-propanoate amidohydrolase, EC 3.5.2.7
   H2O + 4-Imidazolone-5-propanoate -> N-Formimino-L-glutamate  (cytosol)
   Genes: bun:Bun01g_11770

3. 5-Formiminotetrahydrofolate:L-glutamate N-formiminotransferase, EC 2.1.2.5
   5-Formiminotetrahydrofolate + L-Glutamate <-> N-Formimino-L-glutamate + Tetrahydrofolate  (cytosol)
   Genes: muc:MuYL_1012 or bcel:BcellWH2_03451

4. Phosphoribosyladenosine Triphosphate:Pyrophosphate Phosphoribosyltransferase, EC 2.4.2.17
   ATP + PRPP -> PPi + H+ + Phosphoribosyl-ATP  (cytosol)
   Genes: bun:Bun01g_33870

5. Phosphoribosyl-Atp Pyrophosphatase, EC 3.6.1.31
   Phosphoribosyl-ATP + H2O -> Phosphoribosyl-AMP + PPi + 2 H+  (cytosol)
   Genes: bhl:Bache_1876

6. 1-(5-phospho-D-ribosyl)-AMP 1,6-hydrolase, EC 3.5.4.19
   H2O + Phosphoribosyl-AMP <-> phosphoribosylformiminoaicar-phosphate  (cytosol)
   Genes: bhl:Bache_1876

7. 1-(5-Phosphoribosyl)-5-[(5-Phosphoribosylamino)Methylideneamino]Imidazole-4-Carboxamide Ketol-Isomerase, EC 5.3.1.16
   phosphoribosylformiminoaicar-phosphate <-> phosphoribulosylformimino-AICAR-phosphate  (cytosol)
   Genes: bun:Bun01g_31470

8. GLUTAMIDOTRANS-RXN, EC 2.4.2.-, 4.1.3.-, 4.3.2.10
   phosphoribulosylformimino-AICAR-phosphate + L-Glutamine -> AICAR + L-Glutamate + H+ + D-erythro-imidazol-glycerol-phosphate  (cytosol)
   Genes: bun:Bun01g_31480 or bcel:BcellWH2_05052 or rsy:RSUY_05230

9. 5-Amino-2-oxopentanoate:2-oxoglutarate aminotransferase, EC 2.6.1.9
   L-Glutamate + imidazole acetol-phosphate <-> 2-Oxoglutarate + L-histidinol-phosphate  (cytosol)
   Genes: bun:Bun01g_33850

10. HISTIDPHOS-RXN, EC 3.1.3.15
   L-histidinol-phosphate + H2O -> L-Histidinol + Phosphate  (cytosol)
   Genes: bun:Bun01g_33840 or bun:Bun01g_21200 or bun:Bun01g_17160

11. Histidinol dehydrogenase, EC 1.1.1.23
   NAD + L-Histidinol <-> NADH + H+ + L-Histidinal  (cytosol)
   Genes: bun:Bun01g_33860 or tpi:TREPR_3204

12. Histidinal dehydrogenase, EC 1.1.1.23
   L-Histidinal + H2O + NAD <-> NADH + 2 H+ + L-Histidine  (cytosol)
   Genes: bun:Bun01g_33860 or tpi:TREPR_3204

13. L-Histidine Ammonia-Lyase (Urocanate-Forming), EC 4.3.1.3
   L-Histidine -> Urocanate + NH3  (cytosol)
   Genes: bhf:C3V43_06975

14. D-erythro-1-(Imidazol-4-yl)glycerol 3-phosphate hydro-lyase, EC 4.2.1.19
   D-erythro-imidazol-glycerol-phosphate -> imidazole acetol-phosphate + H2O  (cytosol)
   Genes: bun:Bun01g_33840

Genes: bun:Bun01g_33840, bun:Bun01g_21200, bun:Bun01g_17160, bun:Bun01g_31480, bcel:BcellWH2_05052, rsy:RSUY_05230, bhf:C3V43_06975, bun:Bun01g_33860, tpi:TREPR_3204, bun:Bun01g_33850, bhf:C3V43_06995, muc:MuYL_1012, bcel:BcellWH2_03451, bun:Bun01g_11770, bhl:Bache_1876, bun:Bun01g_33870, bun:Bun01g_31470

Subsystem: Histidine metabolism